Pyruvate Metabolism in an organism or community that the file does not name
Subsystem of iJL208 with inactive CHTNDAe (jclachance/iJL208), a genome-scale metabolic model of an organism or community that the file does not name. It holds 3 reactions and 3 genes.

reaction | equation | compartment | EC | gene rule | PMID
ACKr: acetate kinase | Acetate + ATP <-> Acetyl phosphate + ADP | cytosol | 2.7.2.1, 2.7.2.15 | ackA [Mfl044] | -
PTAr: phosphotransacetylase | Acetyl-CoA + Phosphate <-> Acetyl phosphate + CoA | cytosol | 2.3.1.8 | Mfl043 | -
LDH_L: L-lactate dehydrogenase | L-Lactate + NAD+ <-> H+ + NADH + Pyruvate | cytosol | 1.1.1.27 | ldh [Mfl596] | -

Genes: ackA, ldh, Mfl043